Gut microbiome atlas model msp_0438: Biotin metabolism
Organism: Bacteroides sp. UBA7116 & UBA7052 (metagenomic species pangenome msp_0438)
5 reactions.
The model file names no subsystems; reactions are grouped by the subsystem or pathway that their identifiers have in BiGG, VMH, KEGG or MetaCyc, so a group may be only a fragment of its pathway.

1. Biotin:CoA ligase (AMP-forming) (rxn00792), EC 6.2.1.11, 6.3.4.9, 6.3.4.10, 6.3.4.11, 6.3.4.15
   PPi + Biotinyl-5-AMP => ATP + H+ + BIOT  (cytosol)

2. 7,8-Diaminononanoate:carbon-dioxide cyclo-ligase (rxn02277), EC 6.3.3.3
   ATP + CO2 + 7-8-Diaminononanoate => ADP + Phosphate + 3 H+ + Dethiobiotin  (cytosol)

3. 6-Carboxyhexanoyl-CoA:L-alanine C-carboxyhexanoyltransferase (rxn02297), EC 2.3.1.47
   L-Alanine + H+ + Pimeloyl-CoA => CoA + CO2 + 8-Amino-7-oxononanoate  (cytosol)

4. S-Adenosyl-L-methionine:8-amino-7-oxononanoate aminotransferase (rxn02312), EC 2.6.1.62
   7-8-Diaminononanoate + S-Adenosyl-4-methylthio-2-oxobutanoate => S-Adenosyl-L-methionine + 8-Amino-7-oxononanoate  (cytosol)

5. Biotinyl-5'-AMP:apo-[carboxylase] ligase (AMP-forming) (rxn06864), EC 6.3.4.9, 6.3.4.10, 6.3.4.11, 6.3.4.15
   Biotinyl-5-AMP + Apo-[carboxylase] => AMP + Holo-[carboxylase]  (cytosol)